One subsystem of EMBL GEMs Actinomyces massiliensis 4401292, a genome-scale metabolic model of Actinomyces massiliensis 4401292: 94 reactions and 76 genes.
The model file names no subsystems; reactions are grouped by the subsystem or pathway that their identifiers have in BiGG, VMH, KEGG or MetaCyc, so a group may be only a fragment of its pathway.

reaction | equation | compartment | EC | gene rule | PMID
4-Hydroxy-L-threonine kinase | 4-Hydroxy-L-threonine + ATP => ADP + H+ + O-Phospho-4-hydroxy-L-threonine | cytosol | 2.7.1 | - | -
O-Phospho-4-hydroxy-L-threonine:2-oxoglutarate aminotransferase | L-Glutamate + 2-Oxo-3-hydroxy-4-phosphobutanoate <=> 2-Oxoglutarate + O-Phospho-4-hydroxy-L-threonine | cytosol | 2.6.1.52 | WP_017194220.1 | -
2-oxoglutarate decarboxylase | 2-Oxoglutarate + H+ + Thiamine diphosphate => CO2 + Succinate semialdehyde-thiamin diphosphate anion | cytosol | 4.1.1.71 | WP_017195653.1 | -
2-succinyl-6-hydroxy-2,4-cyclohexadiene 1-carboxylate synthase | Isochorismate + Succinate semialdehyde-thiamin diphosphate anion => 2-Succinyl-6-hydroxy-2,4-cyclohexadiene-1-carboxylate + Pyruvate + Thiamine diphosphate | cytosol | - | WP_017195653.1 | -
O-succinylbenzoate-CoA synthase | 2-Succinyl-6-hydroxy-2,4-cyclohexadiene-1-carboxylate => H2O + O-Succinylbenzoate | cytosol | 4.2.1.113 | WP_017195652.1 | -
O-succinylbenzoate-CoA ligase | ATP + Coenzyme A + O-Succinylbenzoate => AMP + Diphosphate + O-Succinylbenzoyl-CoA | cytosol | 6.2.1.26 | WP_029574317.1 | -
Naphthoate synthase | O-Succinylbenzoyl-CoA => Coenzyme A + 1,4-Dihydroxy-2-naphthoate | cytosol | 4.1.3.36 | WP_017195648.1 | -
1,4-dihydroxy-2-naphthoate octaprenyltransferase | 1,4-Dihydroxy-2-naphthoate + All-trans-Octaprenyl diphosphate => 2-Demethylmenaquinone 8 + CO2 + H+ + Diphosphate | cytosol | - | WP_017195644.1 | -
1-deoxy-D-xylulose 5-phosphate synthase | Glyceraldehyde 3-phosphate + H+ + Pyruvate => CO2 + 1-deoxy-D-xylulose 5-phosphate | cytosol | 2.2.1.7 | WP_008734277.1 | -
1-deoxy-D-xylulose reductoisomerase | 1-deoxy-D-xylulose 5-phosphate + H+ + Nicotinamide adenine dinucleotide phosphate - reduced => 2-C-methyl-D-erythritol 4-phosphate + Nicotinamide adenine dinucleotide phosphate | cytosol | 1.1.1.267 | WP_017194973.1 | -
2-C-methyl-D-erythritol 4-phosphate cytidylyltransferase | 2-C-methyl-D-erythritol 4-phosphate + CTP + H+ => 4-(cytidine 5'-diphospho)-2-C-methyl-D-erythritol + Diphosphate | cytosol | 2.7.7.60 | WP_017193925.1 | -
4-(cytidine 5'-diphospho)-2-C-methyl-D-erythritol kinase | 4-(cytidine 5'-diphospho)-2-C-methyl-D-erythritol + ATP => 2-phospho-4-(cytidine 5'-diphospho)-2-C-methyl-D-erythritol + ADP + H+ | cytosol | 2.7.1.148 | WP_017195522.1 | -
2-C-methyl-D-erythritol 2,4-cyclodiphosphate synthase | 2-phospho-4-(cytidine 5'-diphospho)-2-C-methyl-D-erythritol => 2-C-methyl-D-erythritol 2,4-cyclodiphosphate + CMP | cytosol | 4.6.1.12 | WP_017194420.1 | -
2C-methyl-D-erythritol 2,4 cyclodiphosphate dehydratase | 2-C-methyl-D-erythritol 2,4-cyclodiphosphate + Nicotinamide adenine dinucleotide - reduced => 1-hydroxy-2-methyl-2-(E)-butenyl 4-diphosphate + H2O + Nicotinamide adenine dinucleotide | cytosol | - | WP_008731217.1 | -
1-hydroxy-2-methyl-2-(E)-butenyl 4-diphosphate reductase (dmpp) | H+ + 1-hydroxy-2-methyl-2-(E)-butenyl 4-diphosphate + Nicotinamide adenine dinucleotide - reduced => Dimethylallyl diphosphate + H2O + Nicotinamide adenine dinucleotide | cytosol | 1.17.1.2 | WP_017195313.1 or WP_017195556.1 | -
Dimethylallyltranstransferase | Dimethylallyl diphosphate + Isopentenyl diphosphate => Geranyl diphosphate + Diphosphate | cytosol | 2.5.1.1 | WP_008732044.1 or WP_029574260.1 | -
Geranyltranstransferase | Geranyl diphosphate + Isopentenyl diphosphate => Farnesyl diphosphate + Diphosphate | cytosol | 2.5.1.10 | WP_008730527.1 or WP_008732044.1 | -
Octaprenyl pyrophosphate synthase | Farnesyl diphosphate + 5 Isopentenyl diphosphate => All-trans-Octaprenyl diphosphate + 5 Diphosphate | cytosol | 2.5.1.90 | WP_008732044.1 | -
Isopentenyl-diphosphate D-isomerase | Isopentenyl diphosphate <=> Dimethylallyl diphosphate | cytosol | 5.3.3.2 | WP_017194985.1 | -
1-hydroxy-2-methyl-2-(E)-butenyl 4-diphosphate reductase (ipdp) | H+ + 1-hydroxy-2-methyl-2-(E)-butenyl 4-diphosphate + Nicotinamide adenine dinucleotide - reduced => H2O + Isopentenyl diphosphate + Nicotinamide adenine dinucleotide | cytosol | 1.17.1.2 | WP_017195313.1 or WP_017195556.1 | -
Thiamin pyrophosphatase | H2O + Thiamine diphosphate => H+ + Phosphate + Thiamin monophosphate | cytosol | 3.6.1.15 | WP_008730736.1 | -
Thiamine-phosphate kinase | ATP + Thiamin monophosphate => ADP + Thiamine diphosphate | cytosol | 2.7.4.16 | WP_017195433.1 | -
4-aminobenzoate synthase | 4-amino-4-deoxychorismate => 4-Aminobenzoate + H+ + Pyruvate | cytosol | 4.1.3.38 | WP_008730025.1 | -
Dihydropteroate synthase | 4-Aminobenzoate + 6-hydroxymethyl-dihydropterin pyrophosphate => Dihydropteroate + Diphosphate | cytosol | 2.5.1.15 | WP_008733078.1 | -
Dihydrofolate synthase | ATP + Dihydropteroate + L-Glutamate => ADP + 7,8-Dihydrofolate + H+ + Phosphate | cytosol | 6.3.2.17 | WP_017194940.1 | -
Dihydrofolate reductase | 7,8-Dihydrofolate + H+ + Nicotinamide adenine dinucleotide phosphate - reduced <=> Nicotinamide adenine dinucleotide phosphate + 5,6,7,8-Tetrahydrofolate | cytosol | 1.5.1.3 | WP_017195896.1 | -
Biotin synthase | Dethiobiotin + 2 Sulfur <=> Biotin + Hydrogen sulfide | cytosol | 2.8.1.6 | - | -
2,3-dihydroxybenzoylserine hydrolase | 2,3-dihydroxybenzoylserine + H2O => 2,3-Dihydroxybenzoate + L-Serine | cytosol | - | - | -
2,3-dihydroxybenzoate adenylate synthase | 2,3-Dihydroxybenzoate + ATP + H+ => (2,3-Dihydroxybenzoyl)adenylate + Diphosphate | cytosol | 2.7.7.58 | WP_017193839.1 | -
Enterochelin synthase | 3 (2,3-Dihydroxybenzoyl)adenylate + 3 L-seryl-AMP => 6 AMP + Enterochelin + 6 H+ | cytosol | - | - | -
(L-seryl)adenylate synthase | ATP + H+ + L-Serine <=> Diphosphate + L-seryl-AMP | cytosol | - | - | -
Erythrose 4-phosphate dehydrogenase | D-Erythrose 4-phosphate + H2O + Nicotinamide adenine dinucleotide <=> 4-Phospho-D-erythronate + 2 H+ + Nicotinamide adenine dinucleotide - reduced | cytosol | 1.2.1.72 | WP_008731688.1 | -
Erythronate 4-phosphate (4per) dehydrogenase | 4-Phospho-D-erythronate + Nicotinamide adenine dinucleotide <=> H+ + Nicotinamide adenine dinucleotide - reduced + 2-Oxo-3-hydroxy-4-phosphobutanoate | cytosol | 1.1.1.290 | - | -
FAD reductase | Flavin adenine dinucleotide oxidized + H+ + Nicotinamide adenine dinucleotide - reduced => Flavin adenine dinucleotide reduced + Nicotinamide adenine dinucleotide | cytosol | 1.5.1.45 | WP_017195619.1 | -
Glutathione oxidoreductase | Oxidized glutathione + H+ + Nicotinamide adenine dinucleotide phosphate - reduced <=> 2 Reduced glutathione + Nicotinamide adenine dinucleotide phosphate | cytosol | 1.8.1.7 | WP_017195343.1 | -
GTP cyclohydrolase I | GTP + H2O => 2-Amino-4-hydroxy-6-(erythro-1,2,3-trihydroxypropyl)dihydropteridine triphosphate + Formate + H+ | cytosol | 3.5.4.16 | WP_017194597.1 | -
Dihydroneopterin triphosphate pyrophosphatase | 2-Amino-4-hydroxy-6-(erythro-1,2,3-trihydroxypropyl)dihydropteridine triphosphate + H2O => Dihydroneopterin monophosphate + H+ + Diphosphate | cytosol | 3.6.1.67 | WP_008731185.1 or WP_008731532.1 or WP_017194466.1 or WP_029574305.1 | -
Dihydroneopterin monophosphate dephosphorylase | Dihydroneopterin monophosphate + H2O => Dihydroneopterin + Phosphate | cytosol | 3.6.1.- | WP_008731532.1 or WP_029574305.1 | -
Dihydroneopterin aldolase reversible | Dihydroneopterin <=> 6-hydroxymethyl dihydropterin + Glycolaldehyde | cytosol | 4.1.2.25 | - | -
6-hydroxymethyl-dihydropterin pyrophosphokinase | 6-hydroxymethyl dihydropterin + ATP => 6-hydroxymethyl-dihydropterin pyrophosphate + AMP + H+ | cytosol | 2.7.6.3 | WP_017194602.1 | -
GTP diphosphokinase | ATP + GTP => AMP + Guanosine 3'-diphosphate 5'-triphosphate + H+ | cytosol | 2.7.6.5 | WP_008729996.1 | -
Guanosine-5'-triphosphate,3'-diphosphate diphosphatase | Guanosine 3'-diphosphate 5'-triphosphate + H2O => H+ + Phosphate + Guanosine 3',5'-bis(diphosphate) | cytosol | 3.6.1.40 | WP_017195538.1 | -
Guanosine-3',5'-bis(diphosphate) 3'-diphosphatase | H2O + Guanosine 3',5'-bis(diphosphate) => GDP + Diphosphate | cytosol | 3.1.7.2 | - | -
Hydroxyethylthiazole kinase | 4-Methyl-5-(2-hydroxyethyl)-thiazole + ATP => 4-Methyl-5-(2-phosphoethyl)-thiazole + ADP + H+ | cytosol | 2.7.1.50 | WP_017195619.1 | -
Thiamine-phosphate diphosphorylase | 2-Methyl-4-amino-5-hydroxymethylpyrimidine diphosphate + 4-Methyl-5-(2-phosphoethyl)-thiazole + H+ => Diphosphate + Thiamin monophosphate | cytosol | 2.5.1.3 | WP_017195618.1 | -
Hydroxymethylpyrimidine kinase (ATP) | 4-Amino-5-hydroxymethyl-2-methylpyrimidine + ATP => 4-Amino-2-methyl-5-phosphomethylpyrimidine + ADP + H+ | cytosol | 2.7.1.49 | WP_017194136.1 or WP_034499095.1 | -
Phosphomethylpyrimidine kinase | 4-Amino-2-methyl-5-phosphomethylpyrimidine + ATP => 2-Methyl-4-amino-5-hydroxymethylpyrimidine diphosphate + ADP | cytosol | 2.7.4.7 | WP_017194136.1 or WP_034499095.1 | -
2-Methyl-4-amino-5-hydroxymethylpyrimidine diphosphatase | 2-Methyl-4-amino-5-hydroxymethylpyrimidine diphosphate + H2O => 4-Amino-2-methyl-5-phosphomethylpyrimidine + H+ + Phosphate | cytosol | - | WP_008730736.1 | -
Isochorismate synthase | Chorismate <=> Isochorismate | cytosol | 5.4.4.2 | WP_017193831.1 | -
Lipoyl(octanoyl) transferase | H+ + Octanoyl-ACP (n-C8:0ACP) => Acyl carrier protein + Octanoate (protein bound) | cytosol | - | WP_029574214.1 | -
Lipoate synthase | [4Fe-4S] iron-sulfur cluster + 2 S-Adenosyl-L-methionine + H+ + Nicotinamide adenine dinucleotide + Octanoate (protein bound) => [2Fe-2S] iron-sulfur cluster + 2 5'-Deoxyadenosine + 2 Fe2+ + Lipoate (protein bound) + 2 L-Methionine + Nicotinamide adenine dinucleotide - reduced | cytosol | - | WP_017195188.1 | -
Biotin synthase | [2Fe-2S] iron-sulfur cluster + S-Adenosyl-L-methionine + Dethiobiotin => [2Fe-1S] desulfurated iron-sulfur cluster + Biotin + 5'-Deoxyadenosine + H+ + L-Methionine | cytosol | - | - | -
ISC [2Fe-2S] regeneration | [2Fe-1S] desulfurated iron-sulfur cluster + IscS with bound sulfur + IscU scaffold protein => 4 H+ + IscS sulfur acceptor protein + IscU with bound [2Fe-2S] cluster | cytosol | - | - | -
ISC Cysteine desulfuration | L-Cysteine + IscS sulfur acceptor protein => L-Alanine + IscS with bound sulfur | cytosol | - | WP_017195872.1 | -
ISC [2Fe-2S] Synthesis II | Flavin adenine dinucleotide reduced + 2 Fe2+ + 2 IscS with bound sulfur + IscU with bound [2Fe-2S] cluster => Flavin adenine dinucleotide oxidized + 6 H+ + 2 IscS sulfur acceptor protein + IscU with two bound [2Fe-2S] clusters | cytosol | - | - | -
ISC [4Fe-4S] Reduction | Flavin adenine dinucleotide reduced + 2 H+ + IscU with two bound [2Fe-2S] clusters => Flavin adenine dinucleotide oxidized + IscU with bound [4Fe-4S] cluster | cytosol | - | - | -
ISC [4Fe-4S] Transfer | 4 H+ + IscU with bound [4Fe-4S] cluster => [4Fe-4S] iron-sulfur cluster + IscU scaffold protein | cytosol | - | - | -
5'-deoxyadenosine nuclosidase | 5'-Deoxyadenosine + H2O => 5'-deoxyribose + Adenine | cytosol | - | WP_017194171.1 | -
Ferrochelatase | Fe2+ + Protoporphyrin => 2 H+ + Protoheme | cytosol | 4.99.1.1 | WP_017193996.1 | -
Sirohydrochlorin ferrochelatase | Fe2+ + Sirohydrochlorin => 3 H+ + Siroheme | cytosol | 4.99.1.4 | WP_017194930.1 | -
3-methyl-2-oxobutanoate hydroxymethyltransferase | 3-Methyl-2-oxobutanoate + H2O + 5,10-Methylenetetrahydrofolate => 2-Dehydropantoate + 5,6,7,8-Tetrahydrofolate | cytosol | 2.1.2.11 | WP_008733864.1 | -
2-dehydropantoate 2-reductase | 2-Dehydropantoate + H+ + Nicotinamide adenine dinucleotide phosphate - reduced => Nicotinamide adenine dinucleotide phosphate + (R)-Pantoate | cytosol | 1.1.1.169 | WP_008732866.1 or WP_029574177.1 | -
Pantothenate synthase | Beta-Alanine + ATP + (R)-Pantoate => AMP + H+ + (R)-Pantothenate + Diphosphate | cytosol | 6.3.2.1 | WP_008733076.1 or WP_017195291.1 | -
Pantothenate kinase | ATP + (R)-Pantothenate => D-4'-Phosphopantothenate + ADP + H+ | cytosol | 2.7.1.33 | WP_008734252.1 | -
Phosphopantothenate-cysteine ligase | D-4'-Phosphopantothenate + CTP + L-Cysteine => N-((R)-4-Phosphopantothenoyl)-L-cysteine + CMP + H+ + Diphosphate | cytosol | 6.3.2.5 | WP_017195237.1 | -
Phosphopantothenoylcysteine decarboxylase | N-((R)-4-Phosphopantothenoyl)-L-cysteine + H+ => CO2 + Pantetheine 4'-phosphate | cytosol | 4.1.1.36 | WP_017195237.1 | -
Pantetheine-phosphate adenylyltransferase | ATP + H+ + Pantetheine 4'-phosphate => Dephospho-CoA + Diphosphate | cytosol | 2.7.7.3 | WP_017195430.1 | -
Dephospho-CoA kinase | ATP + Dephospho-CoA => ADP + Coenzyme A + H+ | cytosol | 2.7.1.24 | WP_029574246.1 | -
NAD diphosphatase | H2O + Nicotinamide adenine dinucleotide => AMP + 2 H+ + NMN | cytosol | 3.6.1.9 | WP_017195873.1 or WP_050980409.1 | -
Nicotinamide-nucleotide adenylyltransferase | ATP + H+ + NMN => Nicotinamide adenine dinucleotide + Diphosphate | cytosol | 2.7.7.18 | WP_017195139.1 | -
NAD kinase | ATP + Nicotinamide adenine dinucleotide => ADP + H+ + Nicotinamide adenine dinucleotide phosphate | cytosol | 2.7.1.23 | WP_008732567.1 | -
NAD nucleosidase | H2O + Nicotinamide adenine dinucleotide => ADPribose + H+ + Nicotinamide | cytosol | 3.5.1.- | - | -
Nicotinamidase | H2O + Nicotinamide => Nicotinate + Ammonium | cytosol | 3.5.1.19 | WP_008731247.1 | -
Nicotinic acid mononucleotide pyrophosphorylase | ATP + H2O + Nicotinate + 5-Phospho-alpha-D-ribose 1-diphosphate => ADP + Nicotinate D-ribonucleotide + Phosphate + Diphosphate | cytosol | 6.3.4.21 | WP_017195490.1 | -
Riboflavin kinase | ATP + Riboflavin => ADP + FMN + H+ | cytosol | 2.7.1.26 | WP_008732283.1 or WP_017195016.1 | -
FMN adenylyltransferase | ATP + FMN + H+ => Flavin adenine dinucleotide oxidized + Diphosphate | cytosol | 2.7.7.2 | WP_017195016.1 | -
FMN reductase | FMN + H+ + Nicotinamide adenine dinucleotide - reduced => Reduced FMN + Nicotinamide adenine dinucleotide | cytosol | 1.5.1.42 | WP_017195550.1 or WP_017195798.1 or WP_029574313.1 | -
FMN reductase | FMN + H+ + Nicotinamide adenine dinucleotide phosphate - reduced => Reduced FMN + Nicotinamide adenine dinucleotide phosphate | cytosol | 1.5.1.39 | WP_017195550.1 or WP_017195798.1 | -
Ribosylnicotinamide kinase | ATP + N Ribosylnicotinamide C11H15N2O5 => ADP + H+ + NMN | cytosol | 2.7.1.22 | WP_017195139.1 | -
Coproporphyrinogen oxidase (O2 required) | Coproporphyrinogen III + 2 H+ + O2 => 2 CO2 + 2 H2O + Protoporphyrinogen IX | cytosol | 1.3.3.3 | WP_017195140.1 | -
Protoporphyrinogen oxidase (aerobic) | 1.5 O2 + Protoporphyrinogen IX => 3 H2O + Protoporphyrin | cytosol | 1.3.3.4 | WP_017194000.1 or WP_017195087.1 | -
Protoporphyrinogen oxidase (anaerobic) | 3 Fumarate + Protoporphyrinogen IX => Protoporphyrin + 3 Succinate | cytosol | 1.3.3.4 | WP_017195087.1 | -
Glutamate-1-semialdehyde aminotransferase | L-Glutamate 1-semialdehyde <=> 5-Amino-4-oxopentanoate | cytosol | 5.4.3.8 | WP_017194004.1 | -
Porphobilinogen synthase | 2 5-Amino-4-oxopentanoate => H+ + 2 H2O + Porphobilinogen | cytosol | 4.2.1.24 | WP_017194002.1 | -
Hydroxymethylbilane synthase | H2O + 4 Porphobilinogen => Hydroxymethylbilane + 4 Ammonium | cytosol | 4.3.1.8 | WP_017194001.1 | -
Uroporphyrinogen-III synthase | Hydroxymethylbilane => H2O + Uroporphyrinogen III | cytosol | 4.2.1.75 | WP_008731133.1 | -
Uroporphyrinogen methyltransferase | 2 S-Adenosyl-L-methionine + Uroporphyrinogen III => 2 S-Adenosyl-L-homocysteine + Dihydrosirohydrochlorin + H+ | cytosol | 2.1.1.107 | WP_017194930.1 | -
Sirohydrochlorin dehydrogenase (NAD) | Dihydrosirohydrochlorin + Nicotinamide adenine dinucleotide => H+ + Nicotinamide adenine dinucleotide - reduced + Sirohydrochlorin | cytosol | 1.3.1.76 | WP_017194930.1 | -
SHCHD3 | Dihydrosirohydrochlorin + Nicotinamide adenine dinucleotide => H+ + Nicotinamide adenine dinucleotide - reduced + Sirohydrochlorin 2 | cytosol | - | WP_017194930.1 | -
Uroporphyrinogen decarboxylase (uroporphyrinogen III) | 4 H+ + Uroporphyrinogen III => 4 CO2 + Coproporphyrinogen III | cytosol | 4.1.1.37 | WP_017193998.1 | -
Glutamyl-tRNA reductase | L-Glutamyl-tRNA(Glu) + H+ + Nicotinamide adenine dinucleotide phosphate - reduced => L-Glutamate 1-semialdehyde + Nicotinamide adenine dinucleotide phosphate + TRNA (Glu) | cytosol | 1.2.1.70 | WP_017193997.1 | -
Glutamyl-tRNA synthetase | ATP + L-Glutamate + TRNA (Glu) => AMP + L-Glutamyl-tRNA(Glu) + Diphosphate | cytosol | 6.1.1.24 | - | -
Pyridoxine 5-phosphate phosphatase | H2O + Pyridoxine 5'-phosphate => Phosphate + Pyridoxine | cytosol | 3.1.3.74 | WP_017194063.1 | -
Pyridoxine kinase | ATP + Pyridoxine => ADP + H+ + Pyridoxine 5'-phosphate | cytosol | 2.7.1.35 | - | -

Genes: WP_008730736.1, WP_017194171.1, WP_008730025.1, WP_017195522.1, WP_017195140.1, WP_017193839.1, WP_017195896.1, WP_017194940.1, WP_017195644.1, WP_008733078.1, WP_008732044.1, WP_029574260.1, WP_017195313.1, WP_017195556.1, WP_008731532.1, WP_029574305.1, WP_008731185.1, WP_017194466.1, WP_029574246.1, WP_008732866.1, WP_029574177.1, WP_017194973.1, WP_008734277.1, WP_008731688.1, WP_017195619.1, WP_017193996.1, WP_017195016.1, WP_017195550.1, WP_017195798.1, WP_029574313.1, WP_017194004.1, WP_017193997.1, WP_008730527.1, WP_017195343.1, WP_017194597.1, WP_017195538.1, WP_008729996.1, WP_017194001.1, WP_017194136.1, WP_034499095.1, WP_017194602.1, WP_017193831.1, WP_017195872.1, WP_017194985.1, WP_029574214.1, WP_017195188.1, WP_008731217.1, WP_017194420.1, WP_017193925.1, WP_008733864.1, WP_017195873.1, WP_050980409.1, WP_008732567.1, WP_017195490.1, WP_017195139.1, WP_008731247.1, WP_017195648.1, WP_017194220.1, WP_017195653.1, WP_008733076.1, WP_017195291.1, WP_017194063.1, WP_008734252.1, WP_017194002.1, WP_017195237.1, WP_017194000.1, WP_017195087.1, WP_017195430.1, WP_008732283.1, WP_017194930.1, WP_029574317.1, WP_017195652.1, WP_017195433.1, WP_017195618.1, WP_008731133.1, WP_017193998.1

Subsystem: Cofactor and Prosthetic Group Biosynthesis